Lipoic acid metabolism - Rickettsia prowazekii RpGvF24
KEGG pathway rpv00785
Organism: Rickettsia prowazekii RpGvF24 (Prokaryotes > Bacteria > Alphaproteobacteria > Rickettsia)
Derived from the reference map by orthology, which does not show that the pathway is active here.
Class: Metabolism > Metabolism of cofactors and vitamins

Pyruvate oxidation, pyruvate => acetyl-CoA (module M00307, complete in this genome):
Step 1: Pyruvate + Thiamin diphosphate => 2-(alpha-Hydroxyethyl)thiamine diphosphate. Pyruvate + Thiamin diphosphate <=> 2-(alpha-Hydroxyethyl)thiamine diphosphate + CO2 (R00014, EC 1.2.4.1). Catalysed by pyruvate dehydrogenase E1 component subunit alpha: MA7_01270; pyruvate dehydrogenase E1 component subunit beta: MA7_01275.
Step 2: 2-(alpha-Hydroxyethyl)thiamine diphosphate + Enzyme N6-(lipoyl)lysine <=> [Dihydrolipoyllysine-residue acetyltransferase] S-acetyldihydrolipoyllysine + Thiamin diphosphate (R03270, EC 1.2.4.1). Catalysed by pyruvate dehydrogenase E1 component subunit alpha: MA7_01270; pyruvate dehydrogenase E1 component subunit beta: MA7_01275.
Step 3: [Dihydrolipoyllysine-residue acetyltransferase] S-acetyldihydrolipoyllysine => Acetyl-CoA + Enzyme N6-(dihydrolipoyl)lysine. Acetyl-CoA + Enzyme N6-(dihydrolipoyl)lysine <=> CoA + [Dihydrolipoyllysine-residue acetyltransferase] S-acetyldihydrolipoyllysine (R02569, EC 2.3.1.12). Catalysed by pyruvate dehydrogenase E2 component (dihydrolipoyllysine-residue acetyltransferase): MA7_02535.
* Alternative to steps 1-3: Pyruvate => Acetyl-CoA. Pyruvate + CoA + NAD+ <=> Acetyl-CoA + CO2 + NADH + H+ (R00209, EC 1.2.1.104). Catalysed by pyruvate dehydrogenase E1 component subunit alpha: MA7_01270; pyruvate dehydrogenase E1 component subunit beta: MA7_01275; dihydrolipoyl dehydrogenase: MA7_02230, MA7_03895; pyruvate dehydrogenase E2 component (dihydrolipoyllysine-residue acetyltransferase): MA7_02535.
Step 4: Enzyme N6-(dihydrolipoyl)lysine <=> Enzyme N6-(lipoyl)lysine. Enzyme N6-(dihydrolipoyl)lysine + NAD+ <=> Enzyme N6-(lipoyl)lysine + NADH + H+ (R07618, EC 1.8.1.4). Catalysed by dihydrolipoyl dehydrogenase: MA7_02230, MA7_03895.

Lipoic acid biosynthesis, plants and bacteria, octanoyl-ACP => dihydrolipoyl-E2/H (module M00881, complete in this genome):
Step 1: Octanoyl-[acp] => [Lipoyl-carrier protein E2]-N6-octanoyl-L-lysine. Octanoyl-[acp] + Lipoyl-carrier protein E2 <=> [Lipoyl-carrier protein E2]-N6-octanoyl-L-lysine + Acyl-carrier protein (R12427, EC 2.3.1.181). Catalysed by lipoyl(octanoyl) transferase: MA7_04235.
Step 2: [Lipoyl-carrier protein E2]-N6-octanoyl-L-lysine => Enzyme N6-(dihydrolipoyl)lysine. [Lipoyl-carrier protein E2]-N6-octanoyl-L-lysine + [Fe-S] cluster scaffold protein carrying a [4Fe-4S]2+ cluster + 2 S-Adenosyl-L-methionine + 2 Reduced [2Fe-2S] ferredoxin + 8 H+ <=> Enzyme N6-(dihydrolipoyl)lysine + [Fe-S] cluster scaffold protein + 2 Hydrogen sulfide + 4 Fe2+ + 2 L-Methionine + 2 5'-Deoxyadenosine + 2 Oxidized [2Fe-2S] ferredoxin (R12423, EC 2.8.1.8). Catalysed by lipoyl synthase: MA7_03585.
Step 3: From the substrate of step 1: Octanoyl-[acp] => [Glycine cleavage system H]-N6-octanoyl-L-lysine. Octanoyl-[acp] + Glycine cleavage system H <=> [Glycine cleavage system H]-N6-octanoyl-L-lysine + Acyl-carrier protein (R12428, EC 2.3.1.181). Catalysed by lipoyl(octanoyl) transferase: MA7_04235.
Step 4: [Glycine cleavage system H]-N6-octanoyl-L-lysine => Dihydrolipoylprotein. [Glycine cleavage system H]-N6-octanoyl-L-lysine + [Fe-S] cluster scaffold protein carrying a [4Fe-4S]2+ cluster + 2 S-Adenosyl-L-methionine + 2 Reduced [2Fe-2S] ferredoxin + 8 H+ <=> Dihydrolipoylprotein + [Fe-S] cluster scaffold protein + 2 Hydrogen sulfide + 4 Fe2+ + 2 L-Methionine + 2 5'-Deoxyadenosine + 2 Oxidized [2Fe-2S] ferredoxin (R12424, EC 2.8.1.8). Catalysed by lipoyl synthase: MA7_03585.

Further reactions:
* Dihydrolipoylprotein <=> Lipoylprotein. Dihydrolipoylprotein + NAD+ <=> Lipoylprotein + NADH + H+ (R03815, EC 1.8.1.4). Catalysed by dihydrolipoyl dehydrogenase: MA7_02230, MA7_03895.
* 2-Oxoglutarate + Thiamin diphosphate => 3-Carboxy-1-hydroxypropyl-ThPP. 2-Oxoglutarate + Thiamin diphosphate <=> 3-Carboxy-1-hydroxypropyl-ThPP + CO2 (R00621, EC 1.2.4.2). Catalysed by 2-oxoglutarate dehydrogenase E1 component: sucA (MA7_00870).
* 3-Carboxy-1-hydroxypropyl-ThPP + Enzyme N6-(lipoyl)lysine <=> [Dihydrolipoyllysine-residue succinyltransferase] S-succinyldihydrolipoyllysine + Thiamin diphosphate (R03316, EC 1.2.4.2). Catalysed by 2-oxoglutarate dehydrogenase E1 component: sucA.
* [Dihydrolipoyllysine-residue succinyltransferase] S-glutaryldihydrolipoyllysine => Enzyme N6-(dihydrolipoyl)lysine + Glutaryl-CoA. Glutaryl-CoA + Enzyme N6-(dihydrolipoyl)lysine <=> CoA + [Dihydrolipoyllysine-residue succinyltransferase] S-glutaryldihydrolipoyllysine (R02571, EC 2.3.1.61). Catalysed by 2-oxoglutarate dehydrogenase E2 component (dihydrolipoamide succinyltransferase): MA7_00865.
* [Dihydrolipoyllysine-residue succinyltransferase] S-succinyldihydrolipoyllysine => Succinyl-CoA + Enzyme N6-(dihydrolipoyl)lysine. Succinyl-CoA + Enzyme N6-(dihydrolipoyl)lysine <=> CoA + [Dihydrolipoyllysine-residue succinyltransferase] S-succinyldihydrolipoyllysine (R02570, EC 2.3.1.61). Catalysed by 2-oxoglutarate dehydrogenase E2 component (dihydrolipoamide succinyltransferase): MA7_00865.

Modules complete in this genome:
* Pyruvate oxidation, pyruvate => acetyl-CoA (M00307)
* Lipoic acid biosynthesis, plants and bacteria, octanoyl-ACP => dihydrolipoyl-E2/H (M00881)
